blankName (saracardoso/Metabolic_Models): Fatty acid oxidation (part 1 of 3)
Organism: Homo sapiens
455 reactions and 65 genes.

1. Transport into the Mitochondria (Carnitine) (MAR00064)
   ocosatetraenoylcarnitine [cytosol] ⇌ ocosatetraenoylcarnitine [mitochondria]
   Genes: SLC25A20

2. Aldehyde Dehydrogenase (Pristanal, NAD) (MAR00067)
   H2O + NAD+ + 2(S)-pristanal → 2 H+ + NADH + pristanic acid  (cytosol)
   Genes: ALDH3A2
   Evidence: PMID 11591435, 8528251

3. Fatty-Acid- Coenzyme A Ligase (MAR00739), EC 6.2.1.3
   ATP + CoA + pristanic acid → AMP + PPi + Pristanoyl Coenzyme A  (cytosol)
   Genes: SLC27A2
   Evidence: PMID 11591435

4. Transport into the Mitochondria (Carnitine) (MAR00076)
   eicosanoylcarnitine [cytosol] ⇌ eicosanoylcarnitine [mitochondria]
   Genes: SLC25A20

5. C160 Transport into the Mitochondria (MAR00102)
   L-palmitoylcarnitine [cytosol] ⇌ L-palmitoylcarnitine [mitochondria]
   Genes: SLC25A20
   Evidence: PMID 14598172

6. C161 Transport into the Mitochondria (MAR00106), EC 2.3.1.21
   palmitoleoyl-carnitine [cytosol] ⇌ palmitoleoyl-carnitine [mitochondria]
   Genes: SLC25A20

7. C180 Transport into the Mitochondria (MAR00107)
   stearoylcarnitine [cytosol] ⇌ stearoylcarnitine [mitochondria]
   Genes: SLC25A20
   Evidence: PMID 14598172

8. Arachidonic Acid Transport into the Mitochondria (MAR00111)
   arachidonyl-carnitine [cytosol] ⇌ arachidonyl-carnitine [mitochondria]
   Genes: SLC25A20
   Evidence: PMID 14598172

9. C226 Transport into the Mitochondria (MAR00112)
   docosahexaenoylcarnitine [cytosol] ⇌ docosahexaenoylcarnitine [mitochondria]
   Evidence: PMID 14598172

10. Transport into the Mitochondria (Carnitine) (MAR00128)
   (7Z,10Z,13Z,16Z,19Z)-docosapentaenoylcarnitine [cytosol] ⇌ (7Z,10Z,13Z,16Z,19Z)-docosapentaenoylcarnitine [mitochondria]
   Genes: SLC25A20

11. Transport into the Mitochondria (Carnitine) (MAR00143), EC 3.5.4.12
   (4Z,7Z,10Z,13Z,16Z)-docosapentaenoylcarnitine [cytosol] ⇌ (4Z,7Z,10Z,13Z,16Z)-docosapentaenoylcarnitine [mitochondria]
   Genes: SLC25A20

12. Transport into the Mitochondria (Carnitine) (MAR00252)
   eicosatrienoylcarnitine [cytosol] ⇌ eicosatrienoylcarnitine [mitochondria]
   Genes: SLC25A20

13. Transport of 2, 6 Dimethylheptanoyl Carnitine, Mitochondrial (MAR00286), EC 2.5.1.1
   2,6-dimethylheptanoyl-carnitine [cytosol] → 2,6-dimethylheptanoyl-carnitine [mitochondria] Closed in the default model.

14. 4, 8 Dimethylnonanoyl Carnitine Transport, Mitochondrial (MAR00315), EC 2.3.1.21
   4,8-dimethylnonanoylcarnitine [cytosol] → 4,8-dimethylnonanoylcarnitine [mitochondria]
   Evidence: PMID 9299016, 9819701 Closed in the default model.

15. Transport of 8Z,11Z,14Z,17Z-Eicosatetraenoylcarnitine, Mitochondrial (MAR00451)
   (8Z,11Z,14Z,17Z)-eicosatetraenoylcarnitine [cytosol] ⇌ (8Z,11Z,14Z,17Z)-eicosatetraenoylcarnitine [mitochondria]
   Genes: SLC25A20

16. Fatty-Acid- Coenzyme A Ligase (MAR00737), EC 6.2.1.3
   ATP + CoA + elaidate ⇌ (2E)-octadecenoyl-CoA + AMP + PPi  (cytosol)
   Genes: ACSL1
   Evidence: PMID 15292367

17. Carnitine O-Palmitoyltransferase (MAR00452), EC 2.3.1.21
   (2E)-octadecenoyl-CoA + L-carnitine → (9E)-octadecenoylcarnitine + CoA  (cytosol)
   Genes: CPT1A or CPT1C or CPT1B Closed in the default model.

18. Transport of (9E)-Octadecenoylcarnitine, Mitochondrial (MAR00465), EC 2.3.1.21
   (9E)-octadecenoylcarnitine [cytosol] ⇌ (9E)-octadecenoylcarnitine [mitochondria]
   Genes: SLC25A20

19. Carnitine Transferase (MAR00455), EC 2.6.1.1
   (9E)-octadecenoylcarnitine + CoA ⇌ (2E)-octadecenoyl-CoA + L-carnitine  (mitochondria)
   Genes: CPT2

20. Beta Oxidation Fatty Acid (MAR00778), EC 4.2.1.74
   (2E)-octadecenoyl-CoA + 5 CoA + 4 FAD + 5 H2O + 5 NAD+ → 5 acetyl-CoA + 4 FADH2 + 5 H+ + 5 NADH + octanoyl-CoA  (mitochondria)
   Genes: ACADM or ACADS

21. Acetyl Coenzyme A C-Acyltransferase (MAR03381), EC 2.3.1.16
   CoA + 3-Oxo-Cis-8-Tetradecenoyl Coenzyme A ⇌ acetyl-CoA + Cis-6-Dodecenoyl Coenzyme A  (mitochondria)
   Genes: HADHA or HADHB or ACAA2
   Evidence: PMID 10407780, 7775433

22. Acyl Coenzyme A Oxidase (MAR03997), EC 1.3.3.6
   O2 + Cis-6-Dodecenoyl Coenzyme A → H2O2 + trans,cis-lauro-2,6-dienoyl-CoA  (mitochondria)
   Genes: ACOX1
   Evidence: PMID 11356164, 7775433

23. Beta Oxidation of Med/Long Chain Fatty Acid (MAR01009), EC 1.3.99.3
   3 CoA + 3 FAD + 3 H2O + 3 NAD+ + octanoyl-CoA → 4 acetyl-CoA + 3 FADH2 + 3 H+ + 3 NADH  (mitochondria)
   Genes: ACADM or ACADS
   Evidence: PMID 2565344, 3035565

24. Trans-Oct-2-Enoyl Coenzyme A Reductase (MAR02148), EC 1.3.1.38
   NADP+ + octanoyl-CoA ⇌ (2E)-octenoyl-CoA + H+ + NADPH  (mitochondria)
   Genes: PECR or MECR
   Evidence: PMID 12654921

25. Acyl-CoA Oxidase (MAR02369), EC 1.3.3.6
   octanoyl-CoA + ubiquinone → (2E)-octenoyl-CoA + ubiquinol  (mitochondria)
   Genes: ACOX3 or ACOX1
   Evidence: PMID 17603022, 1774065, 3597357, 6240978, 7876265

26. Fatty Acid Beta Oxidation (C8->C6), Mitochondrial (MAR06329)
   CoA + FAD + H2O + NAD+ + octanoyl-CoA → acetyl-CoA + FADH2 + H+ + hexanoyl-CoA + NADH  (mitochondria)
   Genes: ACADM and ECHS1 and HADH and ACAA2
   Evidence: PMID 20195903, 20490924, 17143551

27. Trans-Hex-2-Enoyl Coenzyme A Reductase (MAR02207), EC 1.3.1.38
   (2E)-hexenoyl-CoA + H+ + NADPH ⇌ hexanoyl-CoA + NADP+  (mitochondria)
   Genes: PECR or MECR
   Evidence: PMID 12654921

28. Acyl-CoA Oxidase (MAR02372), EC 1.3.3.6
   hexanoyl-CoA + ubiquinone → (2E)-hexenoyl-CoA + ubiquinol  (mitochondria)
   Genes: ACOX3 or ACOX1
   Evidence: PMID 17603022, 1774065, 3597357, 6240978, 7876265

29. Fatty Acid Beta Oxidation (C6:1->C4:0), Mitochondrial (MAR06279)
   (2E)-hexenoyl-CoA + CoA + H2O + NAD+ → acetyl-CoA + butyryl-CoA + H+ + NADH  (mitochondria)
   Genes: ECHS1 and HADH and ACAA2
   Evidence: PMID 20195903, 20490924, 17143551

30. Fatty Acid Beta Oxidation (C4->C2), Mitochondrial (MAR05449)
   butyryl-CoA + CoA + FAD + H2O + NAD+ → 2 acetyl-CoA + FADH2 + H+ + NADH  (mitochondria)
   Genes: ACADS and ECHS1 and HADH and ACAA2
   Evidence: PMID 20195903, 20490924, 17143551

31. Fatty Acid Beta Oxidation (C6->C4), Mitochondrial (MAR06283)
   CoA + FAD + H2O + hexanoyl-CoA + NAD+ → acetyl-CoA + butyryl-CoA + FADH2 + H+ + NADH  (mitochondria)
   Genes: ACADM and ECHS1 and HADH and ACAA2
   Evidence: PMID 20195903, 20490924, 17143551

32. Acyl-Coenzyme A Hydrolase, Mitochondrial (MAR10374)
   H2O + hexanoyl-CoA → CoA + H+ + Hexanoate (N-C6:0)  (mitochondria) Closed in the default model.

33. C161 Transport into the Mitochondria (MAR00104), EC 2.3.1.21
   CoA + hexadecenoylcarnitine(9) ⇌ (2E)-hexadecenoyl-CoA + L-carnitine  (mitochondria)
   Genes: CPT2

34. Beta Oxidation Fatty Acid (MAR00764), EC 4.2.1.74
   (2E)-hexadecenoyl-CoA + 4 CoA + 3 FAD + 4 H2O + 4 NAD+ → 4 acetyl-CoA + 3 FADH2 + 4 H+ + 4 NADH + octanoyl-CoA  (mitochondria)
   Genes: ACADM or ACADS

35. Trans-Hexadec-2-Enoyl Coenzyme A Reductase (MAR02028), EC 1.3.1.38
   NADP+ + palmitoyl-CoA ⇌ (2E)-hexadecenoyl-CoA + H+ + NADPH  (mitochondria)
   Genes: PECR or MECR
   Evidence: PMID 12654921

36. Transport of Octadecenoyl Coenzyme A into Mitochondrial Matrix (MAR00109), EC 2.3.1.21
   CoA + octadecenoylcarnitine(5) ⇌ L-carnitine + oleoyl-CoA  (mitochondria)
   Genes: CPT2
   Evidence: PMID 1528846, 1988962

37. Carnitine Transferase (MAR01489)
   CoA + Alpha-Linolenyl Carnitine ⇌ L-carnitine + linolenoyl-CoA  (mitochondria)
   Genes: CPT2

38. Carnitine Transferase (MAR01736)
   CoA + (9Z,12Z,15Z,18Z,21Z)-tetracosapentaenoylcarnitine ⇌ L-carnitine + (9Z,12Z,15Z,18Z,21Z)-tetracosapentaenoyl-CoA  (mitochondria)
   Genes: CPT2

39. Carnitine Transferase (MAR01757)
   CoA + (6Z,9Z,12Z,15Z,18Z)-tetracosapentaenoylcarnitine ⇌ L-carnitine + (6Z,9Z,12Z,15Z,18Z)-tetracosapentaenoyl-CoA  (mitochondria)
   Genes: CPT2

40. Carnitine Transferase (MAR01773), EC 3.6.1.15
   CoA + (9Z,12Z,15Z,18Z)-tetracosatetraenoylcarnitine ⇌ L-carnitine + (9Z,12Z,15Z,18Z)-tetracosatetraenoyl-CoA  (mitochondria)
   Genes: CPT2

41. Active Transport (MAR02340)
   L-carnitine [mitochondria] + propanoyl-CoA [cytosol] → L-carnitine [cytosol] + propanoyl-CoA [mitochondria]
   Evidence: PMID 12133002, 4475632, 5810070 Closed in the default model.

42. Carnitine O-Palmitoyltransferase (MAR00103), EC 2.3.1.21
   L-carnitine + (2E)-hexadecenoyl-CoA → CoA + hexadecenoylcarnitine(9)  (cytosol)
   Genes: CPT1A or CPT1C or CPT1B Closed in the default model.

43. C161 Transport into the Mitochondria (MAR00105), EC 2.3.1.21
   hexadecenoylcarnitine(9) [cytosol] ⇌ hexadecenoylcarnitine(9) [mitochondria]
   Genes: SLC25A20

44. Transport of Octadecenoyl Coenzyme A into Mitochondrial Matrix (MAR00108), EC 2.3.1.21
   L-carnitine + oleoyl-CoA → CoA + octadecenoylcarnitine(5)  (cytosol)
   Genes: CPT1A or CPT1C or CPT1B
   Evidence: PMID 1988962 Closed in the default model.

45. C181 Transport into the Mitochondria (MAR00110), EC 2.3.1.21
   octadecenoylcarnitine(5) [cytosol] ⇌ octadecenoylcarnitine(5) [mitochondria]
   Genes: SLC25A20
   Evidence: PMID 14598172

46. Carnitine Octadecenoyl Transferase (MAR11310)
   CoA + octadecenoylcarnitine(5) → L-carnitine + oleoyl-CoA  (cytosol)
   Evidence: PMID 21749716 Closed in the default model.

47. Carnitine O-Palmitoyltransferase (MAR01488), EC 2.3.1.21
   L-carnitine + linolenoyl-CoA ⇌ CoA + Alpha-Linolenyl Carnitine  (cytosol)
   Genes: CPT1A or CPT1C or CPT1B

48. Transport into the Mitochondria (Carnitine) (MAR01491)
   Alpha-Linolenyl Carnitine [cytosol] ⇌ Alpha-Linolenyl Carnitine [mitochondria]
   Genes: SLC25A20

49. Production of Decanoylcarnitine (MAR04457)
   decanoyl-CoA + L-carnitine ⇌ CoA + Decanoyl Carnitine  (cytosol)
   Genes: CPT1A or CPT1C or CPT1B
   Evidence: PMID 18767270, 18075239

50. Transport of Decanoyl Carnitine into Extra Cellular Space (MAR04478)
   Decanoyl Carnitine [cytosol] → Decanoyl Carnitine [extracellular]
   Evidence: PMID 19720082 Closed in the default model.

51. Production of Sebacoylcarnitine (MAR04491)
   L-carnitine + Sebacoyl Coenzyme A → CoA + Sebacoyl Carnitine  (cytosol)
   Genes: CPT1A or CPT1C or CPT1B
   Evidence: PMID 20173117 Closed in the default model.

52. Transport of Sebacoyl Carnitine into Cytosol (MAR04479)
   Sebacoyl Carnitine [peroxisome] ⇌ Sebacoyl Carnitine [cytosol]
   Genes: SLC25A20
   Evidence: PMID 18264800

53. Transport of Sebacoyl Carnitine into Extra Cellular Space (MAR04502)
   Sebacoyl Carnitine [cytosol] → Sebacoyl Carnitine [extracellular]
   Evidence: PMID 6959231, 3119938 Closed in the default model.

54. Production of 3-Ohdecanoylcarnitinec (MAR04504)
   L-carnitine + (S)-hydroxydecanoyl-CoA ⇌ CoA + 3-Hydroxydecanoylcarnitine  (cytosol)
   Genes: CPT1A or CPT1C or CPT1B
   Evidence: PMID 10657396, 15794660

55. Transport of 3-Hydroxydecanoyl Carnitine into Extra Cellular Space (MAR04800)
   3-Hydroxydecanoylcarnitine [cytosol] → 3-Hydroxydecanoylcarnitine [extracellular]
   Evidence: PMID 19720082 Closed in the default model.

56. Production of Dodecanoylcarnitine (MAR04506)
   lauroyl-CoA + L-carnitine → CoA + Lauroyl Carnitine  (cytosol)
   Genes: CPT1A or CPT1C or CPT1B
   Evidence: PMID 12828998, 9498103, 3955080 Closed in the default model.

57. Transport of Lauroyl Carnitine into Extra Cellular Space (MAR04795)
   Lauroyl Carnitine [cytosol] → Lauroyl Carnitine [extracellular]
   Evidence: PMID 21463612, 12828998, 9498103, 20026021 Closed in the default model.

58. Production of 3-Ohdodecanoylcarnitinec (MAR04522)
   L-carnitine + (S)-3-hydroxydodecanoyl-CoA ⇌ CoA + 3-Hydroxydodecanoylcarnitine  (cytosol)
   Genes: CPT1A or CPT1C or CPT1B
   Evidence: PMID 10657396, 15794660

59. Transport of 3-Hydroxydodecanoyl Carnitine into Extra Cellular Space (MAR04794)
   3-Hydroxydodecanoylcarnitine [cytosol] → 3-Hydroxydodecanoylcarnitine [extracellular]
   Evidence: PMID 15535801 Closed in the default model.

60. Production of Myristoylcarnitine (MAR04562)
   L-carnitine + myristoyl-CoA → CoA + tetradecanoylcarnitine  (cytosol)
   Genes: CPT1A or CPT1C or CPT1B
   Evidence: PMID 19137688, 15653102, 12403251 Closed in the default model.

61. Production of 3-Hydroxytetradecenoyl Carnitine (MAR04571)
   L-carnitine + 3-Hydroxy Tetradecenoyl-7 Coenzyme A ⇌ CoA + 3-Hydroxy Tetradecenoyl-7-Carnitine  (cytosol)
   Genes: CPT1A or CPT1C or CPT1B
   Evidence: PMID 21281499

62. Excretion of 3-Hydroxy Tetradecenoyl-7-Carnitine (MAR04576)
   3-Hydroxy Tetradecenoyl-7-Carnitine [cytosol] → 3-Hydroxy Tetradecenoyl-7-Carnitine [extracellular]
   Evidence: PMID 21281499 Closed in the default model.

63. Production of Tetradecadienoylcarnitine (MAR04581)
   L-carnitine + Tetradecadienoyl Coenzyme A → CoA + Tetradecadienoyl Carnitine  (cytosol)
   Genes: CPT1A or CPT1C or CPT1B
   Evidence: PMID 11433098 Closed in the default model.

64. Transport of Tetradecadienoyl Carnitine into Extra Cellular Space (MAR06856)
   Tetradecadienoyl Carnitine [cytosol] → Tetradecadienoyl Carnitine [extracellular]
   Evidence: PMID 19720082 Closed in the default model.

65. Production of 3-Hydroxytetradeca Dienoyl Carnitine (MAR04598)
   L-carnitine + 3-Hydroxy Trans5,8Tetradecadienoyl Coenzyme A ⇌ CoA + 3-Hydroxy Trans5,8Tetradecadienoyl Carnitine  (cytosol)
   Genes: CPT1A or CPT1C or CPT1B
   Evidence: PMID 21281499

66. Excretion of 3-Hydroxy Trans5,8Tetradecadienoyl Carnitine (MAR04609)
   3-Hydroxy Trans5,8Tetradecadienoyl Carnitine [cytosol] → 3-Hydroxy Trans5,8Tetradecadienoyl Carnitine [extracellular]
   Evidence: PMID 21281499 Closed in the default model.

67. Production of 3-Hydroxytetradecanoylcarnitine (MAR04610)
   L-carnitine + (S)-3-hydroxytetradecanoyl-CoA ⇌ CoA + 3-Hydroxy-Tetradecanoyl Carnitine  (cytosol)
   Genes: CPT1A or CPT1C or CPT1B
   Evidence: PMID 15896654

68. Transport of 3-Hydroxy-Tetradecanoyl Carnitine into Extra Cellular Space (MAR06590)
   3-Hydroxy-Tetradecanoyl Carnitine [cytosol] → 3-Hydroxy-Tetradecanoyl Carnitine [extracellular]
   Evidence: PMID 20583174 Closed in the default model.

69. Production of 3-Hydroxyhexadecenoylcarnitine (MAR04613)
   L-carnitine + 3-Hydroxyhexadecenoyl Coenzyme A ⇌ CoA + 3-Hydroxyhexadecenoylcarnitine  (cytosol)
   Genes: CPT1A or CPT1C or CPT1B
   Evidence: PMID 15794660

70. Transport of 3-Hydroxyhexadecenoyl Carnitine into Extra Cellular Space (MAR06494)
   3-Hydroxyhexadecenoylcarnitine [cytosol] → 3-Hydroxyhexadecenoylcarnitine [extracellular]
   Evidence: PMID 19720082 Closed in the default model.

71. Production of 3-Hydroxy Hexadecadienoyl Carnitine (MAR04620)
   L-carnitine + 3-Hydroxy Trans7,10-Hexadecadienoyl Coenzyme A ⇌ CoA + 3-Hydroxy Trans7,10-Hexadecadienoyl Carnitine  (cytosol)
   Genes: CPT1A or CPT1C or CPT1B
   Evidence: PMID 21281499

72. Excretion of 3-Hydroxy Trans7,10-Hexadecadienoyl Carnitine (MAR04622)
   3-Hydroxy Trans7,10-Hexadecadienoyl Carnitine [cytosol] → 3-Hydroxy Trans7,10-Hexadecadienoyl Carnitine [extracellular]
   Evidence: PMID 21281499

73. Production of Hexadecanedioylcarnitine (MAR04624)
   L-carnitine + Hexadecanedioyl Coenzyme A ⇌ CoA + Hexadecanedioic Acid Mono-L-Carnitine Ester  (cytosol)
   Genes: CPT1A or CPT1C or CPT1B
   Evidence: PMID 20173117

74. Transport of Hexadecanedioic Acid Mono-L-Carnitine Ester into Extra Cellular Space (MAR04626)
   Hexadecanedioic Acid Mono-L-Carnitine Ester [cytosol] → Hexadecanedioic Acid Mono-L-Carnitine Ester [extracellular]
   Evidence: PMID 2064600 Closed in the default model.

75. Production of 3-Hydroxyhexadecanoylcarnitinec (MAR04634)
   L-carnitine + 3-Hydroxyhexadecanoyl Coenzyme A ⇌ CoA + 3-Hydroxyhexadecanoylcarnitine  (cytosol)
   Genes: CPT1A or CPT1C or CPT1B
   Evidence: PMID 15794660

76. Transport of 3-Hydroxyhexadecanoyl Carnitine into Extra Cellular Space (MAR06497)
   3-Hydroxyhexadecanoylcarnitine [cytosol] → 3-Hydroxyhexadecanoylcarnitine [extracellular]
   Evidence: PMID 19720082 Closed in the default model.

77. Production of 3-Hydroxyoctadecadienoylcarnitine (MAR04638)
   L-carnitine + 3-Hydroxyoctadecadienoyl Coenzyme A ⇌ CoA + 3-Hydroxyoctadecadienoylcarnitine  (cytosol)
   Genes: CPT1A or CPT1C or CPT1B
   Evidence: PMID 15794660

78. Transport of 3-Hydroxyoctadecadienoyl Carnitine into Extra Cellular Space (MAR06541)
   3-Hydroxyoctadecadienoylcarnitine [cytosol] → 3-Hydroxyoctadecadienoylcarnitine [extracellular] Closed in the default model.

79. Production of 3-Hydroxyoctadecanoylcarnitine (MAR04639)
   L-carnitine + (S)-3-Hydroxyoctadecanoyl Coenzyme A ⇌ CoA + 3-Hydroxyoctadecanoyl Carnitine  (cytosol)
   Genes: CPT1A or CPT1C or CPT1B
   Evidence: PMID 7977144

80. Transport of 3-Hydroxyoctadecanoyl Carnitine into Extra Cellular Space (MAR06582)
   3-Hydroxyoctadecanoyl Carnitine [cytosol] → 3-Hydroxyoctadecanoyl Carnitine [extracellular]
   Evidence: PMID 19720082 Closed in the default model.

81. Production of 3-Hydroxybytyryl Carnitinec (MAR04671)
   L-carnitine + (R)-3-hydroxybutanoyl-CoA ⇌ CoA + 3-Hydroxy Butyryl Carnitine  (cytosol)
   Genes: CPT1A or CPT1C or CPT1B
   Evidence: PMID 17442642

82. Transport of 3-Hydroxy Butyryl Carnitine into Extra Cellular Space (MAR04455)
   3-Hydroxy Butyryl Carnitine [cytosol] → 3-Hydroxy Butyryl Carnitine [extracellular]
   Evidence: PMID 20157782, 17347912, 11489939 Closed in the default model.

83. Production of Isovalerylcarnitine (MAR04707)
   L-carnitine + isovaleryl-CoA ⇌ CoA + Isovaleryl Carnitine  (cytosol)
   Genes: CPT1A or CPT1C or CPT1B
   Evidence: PMID 20807522, 20591710

84. Transport of Isovaleryl Carnitine into the Extra Cellular Space (MAR06594)
   Isovaleryl Carnitine [cytosol] → Isovaleryl Carnitine [extracellular]
   Evidence: PMID 19720082 Closed in the default model.

85. Production of Tiglylcarnitine (MAR04711)
   L-carnitine + tiglyl-CoA ⇌ CoA + Tiglyl Carnitine  (cytosol)
   Genes: CPT1A or CPT1C or CPT1B
   Evidence: PMID 8930414, 14518824

86. Transport of Tiglyl Carnitine into the Extra Cellular Fluid (MAR06858)
   Tiglyl Carnitine [cytosol] → Tiglyl Carnitine [extracellular]
   Evidence: PMID 20157782 Closed in the default model.

87. Production of Hexanoylcarnitine (MAR04719)
   hexanoyl-CoA + L-carnitine → CoA + Hexanoyl Carnitine  (cytosol)
   Genes: CPT1A or CPT1C or CPT1B
   Evidence: PMID 8214594, 8496747, 8491807 Closed in the default model.

88. Transport of Hexanoyl Carnitine into the Extra Cellular Fluid (MAR04724)
   Hexanoyl Carnitine [cytosol] → Hexanoyl Carnitine [extracellular]
   Evidence: PMID 19720082 Closed in the default model.

89. Production of Adipoylcarnitine (MAR04745)
   L-carnitine + Adipoyl Coenzyme A → CoA + Adipoyl Carnitine  (cytosol)
   Genes: CPT1A or CPT1C or CPT1B Closed in the default model.

90. Transport of Adipoyl Carnitine into Cytosol (MAR04728)
   Adipoyl Carnitine [peroxisome] ⇌ Adipoyl Carnitine [cytosol]
   Genes: SLC25A20
   Evidence: PMID 18264800

91. Transport of Adipoyl Carnitine into the Extra Cellular Fluid (MAR04747)
   Adipoyl Carnitine [cytosol] → Adipoyl Carnitine [extracellular]
   Evidence: PMID 19720082 Closed in the default model.

92. Production of Suberylcarnitine (MAR04759)
   L-carnitine + Suberyl Coenzyme A → CoA + Suberyl Carnitine  (cytosol)
   Genes: CPT1A or CPT1C or CPT1B Closed in the default model.

93. Transport of Suberyl Carnitine into the Extra Cellular Space (MAR04761)
   Suberyl Carnitine [cytosol] → Suberyl Carnitine [extracellular]
   Evidence: PMID 6959231 Closed in the default model.

94. Transport of Suberyl Carnitine into Cytosol (MAR06825)
   Suberyl Carnitine [peroxisome] ⇌ Suberyl Carnitine [cytosol]
   Genes: SLC25A20
   Evidence: PMID 18264800

95. Formation of Dodecanedioyl Carnitine (MAR05104)
   L-carnitine + Dodecanedioyl Coenzyme A → CoA + Dodecanedioyl Carnitine  (cytosol)
   Genes: CPT1A or CPT1C or CPT1B
   Evidence: PMID 16146704 Closed in the default model.

96. Excretion of Dodecanedioyl Carnitine (MAR04517)
   Dodecanedioyl Carnitine [cytosol] → Dodecanedioyl Carnitine [extracellular]
   Evidence: PMID 16146704 Closed in the default model.

97. Transport of Dodecanedioyl Carnitine into Cytosol (MAR05103)
   Dodecanedioyl Carnitine [peroxisome] ⇌ Dodecanedioyl Carnitine [cytosol]
   Genes: SLC25A20
   Evidence: PMID 18264800

98. Malonylcoa->Malonylcarnitine (MAR05434)
   L-carnitine + malonyl-CoA → CoA + Malonyl Carnitine  (cytosol)
   Genes: CPT1A or CPT1C or CPT1B
   Evidence: PMID 12651823, 18192268 Closed in the default model.

99. Transport of Malonyl Carnitine into Extra Cellular Space (MAR04653)
   Malonyl Carnitine [cytosol] → Malonyl Carnitine [extracellular]
   Evidence: PMID 19720082 Closed in the default model.

100. Succ->C4Dcc (MAR05456)
   L-carnitine + succinyl-CoA ⇌ CoA + Succinyl Carnitine  (cytosol)
   Genes: CPT1A or CPT1C or CPT1B
   Evidence: PMID 15060085

101. Transport of Succinyl Carnitine into Cytosol (MAR04661)
   Succinyl Carnitine [peroxisome] ⇌ Succinyl Carnitine [cytosol]
   Genes: SLC25A20
   Evidence: PMID 18264800

102. Transport of Succinyl Carnitine into the Extra Cellular Space (MAR04669)
   Succinyl Carnitine [cytosol] → Succinyl Carnitine [extracellular]
   Evidence: PMID 9266369 Closed in the default model.

103. Production of Glutaryl Carnitine (MAR05991)
   H+ + L-carnitine + glutaryl-CoA ⇌ CoA + Glutaryl Carnitine  (cytosol)
   Genes: CPT1A or CPT1C or CPT1B
   Evidence: PMID 16602100

104. Transport of Glutaryl Carnitine into the Extra Cellular Fluid (MAR04713)
   Glutaryl Carnitine [cytosol] → Glutaryl Carnitine [extracellular]
   Evidence: PMID 19720082 Closed in the default model.

105. (3-Hydroxyisovalerylcoa->3-Hydroxyisovalerylcarnitine) (MAR06278)
   L-carnitine + 3-Hydroxyisovaleryl Coenzyme A ⇌ CoA + 3-Hydroxy-Isovaleryl Carnitine  (cytosol)
   Genes: CPT1A or CPT1C or CPT1B
   Evidence: PMID 8582058

106. Transport of 3-Hydroxy-Isovaleryl Carnitine into Extra Cellular Space (MAR06504)
   3-Hydroxy-Isovaleryl Carnitine [cytosol] → 3-Hydroxy-Isovaleryl Carnitine [extracellular]
   Evidence: PMID 19720082 Closed in the default model.

107. Transport of 11-Octadecenoyl Carnitine into the Mitochondrial Matrix (MAR06598)
   L-carnitine + 11-Octadecenoyl Coenzyme A ⇌ CoA + 11-Octadecenoyl Carnitine  (cytosol)
   Genes: CPT1A or CPT1C or CPT1B

108. Transport of 11-Octadecenoyl Carnitine into the Mitochondrial Matrix (MAR06599)
   11-Octadecenoyl Carnitine [cytosol] ⇌ 11-Octadecenoyl Carnitine [mitochondria]
   Genes: SLC25A20

109. Transport of 11-Octadecenoyl Carnitine into the Mitochondrial Matrix (MAR06600)
   CoA + 11-Octadecenoyl Carnitine ⇌ L-carnitine + 11-Octadecenoyl Coenzyme A  (mitochondria)
   Genes: CPT2

110. Beta Oxidation Fatty Acid (MAR00780), EC 4.2.1.74
   5 CoA + 4 FAD + 5 H2O + 5 NAD+ + 11-Octadecenoyl Coenzyme A → 5 acetyl-CoA + 4 FADH2 + 5 H+ + 5 NADH + octanoyl-CoA  (mitochondria)
   Genes: ACADM or ACADS

111. Fatty Acid Beta Oxidation (C18:1->C16:1), Mitochondrial (MAR05345)
   CoA + FAD + H2O + NAD+ + 11-Octadecenoyl Coenzyme A → acetyl-CoA + FADH2 + H+ + NADH + palmitoleoyl-CoA  (mitochondria)
   Genes: ACADVL and HADHA and HADHB
   Evidence: PMID 20195903, 20490924, 17143551

112. Beta Oxidation Fatty Acid (MAR00772), EC 4.2.1.74
   4 CoA + 3 FAD + 4 H2O + 4 NAD+ + palmitoleoyl-CoA → 4 acetyl-CoA + 3 FADH2 + 4 H+ + 4 NADH + octanoyl-CoA  (mitochondria)
   Genes: ACADM or ACADS

113. Fatty Acid Beta Oxidation (C16:1->C14:1), Mitochondrial (MAR05188)
   CoA + FAD + H2O + NAD+ + palmitoleoyl-CoA → acetyl-CoA + FADH2 + H+ + NADH + 7-Tetradecenoyl Coenzyme A  (mitochondria)
   Genes: ACADVL and HADHA and HADHB
   Evidence: PMID 20195903, 20490924, 17143551

114. Fatty Acid Beta Oxidation (C14:1->C12:1), Mitochondrial (MAR05111)
   CoA + FAD + H2O + NAD+ + 7-Tetradecenoyl Coenzyme A → acetyl-CoA + FADH2 + H+ + NADH + 5-Dodecenoyl Coenzyme A  (mitochondria)
   Genes: ACADVL and HADHA and HADHB
   Evidence: PMID 20195903, 20490924, 17143551

115. Fatty Acid Beta Oxidation (C12:1->C10:1), Mitochondrial (MAR05044)
   CoA + FAD + H2O + NAD+ + 5-Dodecenoyl Coenzyme A → acetyl-CoA + FADH2 + H+ + NADH + trans-3-decenoyl-CoA  (mitochondria)
   Genes: ACADM and ECHS1 and HADH and ACAA2
   Evidence: PMID 20195903, 20490924, 17143551

116. Fatty Acid Beta Oxidation (C14:1->C14:1Oh), Mitochondrial (MAR05120)
   FAD + H2O + 7-Tetradecenoyl Coenzyme A → FADH2 + 3-Hydroxy Tetradecenoyl-7 Coenzyme A  (mitochondria)
   Genes: ACADVL and HADHA
   Evidence: PMID 21281499

117. Transport of 3-Hydroxytetradecenoyl Coenzyme A from Mitochondria into Cytosol (MAR04566)
   3-Hydroxy Tetradecenoyl-7 Coenzyme A [mitochondria] ⇌ 3-Hydroxy Tetradecenoyl-7 Coenzyme A [cytosol]
   Genes: DBI
   Evidence: PMID 20511713, 11859412, 16908521, 8001684

118. Production of 3-Hydroxyhexadecenoylcoa (MAR05190)
   FAD + H2O + palmitoleoyl-CoA → FADH2 + 3-Hydroxyhexadecenoyl Coenzyme A  (mitochondria)
   Genes: ACADVL and HADHA
   Evidence: PMID 9510849, 10657369

119. Transport of 3-Hydroxyhexadecenoylcoa from Mitochondria into the Cytosol (MAR06493)
   3-Hydroxyhexadecenoyl Coenzyme A [mitochondria] ⇌ 3-Hydroxyhexadecenoyl Coenzyme A [cytosol]
   Genes: DBI
   Evidence: PMID 20511713, 11859412, 16908521, 8001684

120. Beta Oxidation of Fatty Acid (MAR00789), EC 4.2.1.74
   5 CoA + 2 FAD + 5 H2O + linolenoyl-CoA + 5 NAD+ → 5 acetyl-CoA + 2 FADH2 + 5 H+ + 5 NADH + octanoyl-CoA  (mitochondria)
   Genes: ACADM or ACADS

121. Fatty Acid Beta Oxidation (C18:3->C16:3), Mitochondrial (MAR05359)
   CoA + FAD + H2O + linolenoyl-CoA + NAD+ → acetyl-CoA + FADH2 + H+ + NADH + 7,10,13-Hexadecatrienoyl Coenzyme A  (mitochondria)
   Genes: ACADVL and HADHA and HADHB
   Evidence: PMID 20195903, 20490924, 17143551

122. Fatty Acid Beta Oxidation (C16:3->C14:3), Mitochondrial (MAR05194)
   CoA + FAD + H2O + NAD+ + 7,10,13-Hexadecatrienoyl Coenzyme A → acetyl-CoA + FADH2 + H+ + NADH + 5,8,11-Tetradecatrienoyl Coenzyme A  (mitochondria)
   Genes: ACADVL and HADHA and HADHB
   Evidence: PMID 20195903, 20490924, 17143551

123. Fatty Acid Beta Oxidation (C14:3->C12:3), Mitochondrial (MAR05177)
   CoA + FAD + H2O + NAD+ + 5,8,11-Tetradecatrienoyl Coenzyme A → acetyl-CoA + FADH2 + H+ + NADH + 3,6,9-Dodecatrienoyl Coenzyme A  (mitochondria)
   Genes: ACADVL and HADHA and HADHB
   Evidence: PMID 20195903, 20490924, 17143551

124. Isomerization (C12:3), Mitochondrial (MAR05090)
   3,6,9-Dodecatrienoyl Coenzyme A → 2,6,9-Dodecatrienoyl Coenzyme A  (mitochondria)
   Genes: ECI1
   Evidence: PMID 15351645

125. Fatty Acid Beta Oxidation (C12:3->C10:2), Mitochondrial (MAR05083)
   CoA + H2O + NAD+ + 2,6,9-Dodecatrienoyl Coenzyme A → acetyl-CoA + H+ + NADH + 4,7-Decadienoyl Coenzyme A  (mitochondria)
   Genes: ECHS1 and HADH and ACAA2
   Evidence: PMID 20195903, 20490924, 17143551

126. Fatty Acid Beta Oxidation (C10:2->C10:3), Mitochondrial (MAR04978)
   FAD + 4,7-Decadienoyl Coenzyme A → FADH2 + 2,4,7-Decatrienoyl Coenzyme A  (mitochondria)
   Genes: ACADM
   Evidence: PMID 15337167

127. Fatty Acid Beta Oxidation (C10:3->C10:2), Mitochondrial (MAR05001)
   H+ + NADPH + 2,4,7-Decatrienoyl Coenzyme A → NADP+ + 3,7-Decadienoyl Coenzyme A  (mitochondria)
   Genes: DECR1
   Evidence: PMID 7818482

128. Isomerization (C10:2), Mitochondrial (MAR04988)
   3,7-Decadienoyl Coenzyme A → 2,7-Decadienoyl Coenzyme A  (mitochondria)
   Genes: ECI1
   Evidence: PMID 15351645

129. Fatty Acid Beta Oxidation (C10:2->C8:1), Mitochondrial (MAR04984)
   CoA + H2O + NAD+ + 2,7-Decadienoyl Coenzyme A → acetyl-CoA + H+ + NADH + 5-Octenoyl Coenzyme A  (mitochondria)
   Genes: ECHS1 and HADH and ACAA2
   Evidence: PMID 20195903, 20490924, 17143551

130. Fatty Acid Beta Oxidation (C8:1->C6:1), Mitochondrial (MAR06320)
   CoA + FAD + H2O + NAD+ + 5-Octenoyl Coenzyme A → acetyl-CoA + FADH2 + H+ + NADH + 3-Hexenoyl Coenzyme A  (mitochondria)
   Genes: ACADM and ECHS1 and HADH and ACAA2
   Evidence: PMID 20195903, 20490924, 17143551

131. Isomerization (C6:1), Mitochondrial (MAR06281)
   3-Hexenoyl Coenzyme A → (2E)-hexenoyl-CoA  (mitochondria)
   Genes: ECI1
   Evidence: PMID 15351645

132. Hydrolysis of 7, 10, 13-Hexadecatrienoylcoa to 7, 10, 13-Hexadecatrienoic Acid (MAR11740), EC 3.1.2.2
   H2O + 7,10,13-Hexadecatrienoyl Coenzyme A → CoA + H+ + (Z,Z,Z)-7,10,13-Hexadecatrienoic Acid  (mitochondria)
   Genes: ACOT7 or ACOT8 or ACOT13 or ACOT2
   Evidence: PMID 11755680

133. Beta Oxidation Fatty Acid (MAR00784), EC 4.2.1.74
   5 CoA + 4 FAD + 5 H2O + 5 NAD+ + oleoyl-CoA → 5 acetyl-CoA + 4 FADH2 + 5 H+ + 5 NADH + octanoyl-CoA  (mitochondria)
   Genes: ACADM or ACADS

134. Fatty-Acid- Coenzyme A Ligase (MAR00740), EC 6.2.1.3
   ATP + CoA + Phytanate ⇌ AMP + phytanoyl-CoA + PPi  (cytosol)
   Genes: SLC27A2

135. Fatty-Acid- Coenzyme A Ligase (Butanoate), Mitochondrial (MAR00742), EC 6.2.1.2
   ATP + CoA + butyrate → AMP + butyryl-CoA + PPi  (mitochondria)
   Genes: ACSM1
   Evidence: PMID 11470804, 3297476

136. Beta Oxidation of Long Chain Fatty Acid (Odd Chain) (MAR00774), EC 1.3.99.3
   7 CoA + 7 FAD + 7 H2O + heptadecanoyl-CoA + 7 NAD+ → 7 acetyl-CoA + 7 FADH2 + 7 H+ + 7 NADH + propanoyl-CoA  (mitochondria)
   Genes: ACADM
   Evidence: PMID 2565344

137. Beta Oxidation of Fatty Acid (MAR00785), EC 4.2.1.74
   5 CoA + 3 FAD + 5 H2O + linoleoyl-CoA + 5 NAD+ → 5 acetyl-CoA + 3 FADH2 + 5 H+ + 5 NADH + octanoyl-CoA  (mitochondria)
   Genes: ACADM or ACADS

138. Beta Oxidation of Fatty Acid (MAR00788), EC 4.2.1.74
   (6Z,9Z)-octadecadienoyl-CoA + 5 CoA + 3 FAD + 5 H2O + 5 NAD+ → 5 acetyl-CoA + 3 FADH2 + 5 H+ + 5 NADH + octanoyl-CoA  (mitochondria)
   Genes: ACADM or ACADS

139. Beta Oxidation of Long Chain Fatty Acid (MAR00869), EC 4.2.1.74
   CoA + eicosanoyl-CoA + FAD + H2O + NAD+ → acetyl-CoA + FADH2 + H+ + NADH + stearoyl-CoA  (mitochondria)
   Genes: ACADM or ACADS

140. Beta Oxidation of Long Chain Fatty Acid (MAR00776), EC 1.3.99.3
   CoA + FAD + H2O + NAD+ + stearoyl-CoA → acetyl-CoA + FADH2 + H+ + NADH + palmitoyl-CoA  (mitochondria)
   Genes: ACADM or ACADS
   Evidence: PMID 2565344, 3035565

141. Beta Oxidation of Long Chain Fatty Acid (MAR00756), EC 1.3.99.3
   7 CoA + 7 FAD + 7 H2O + 7 NAD+ + palmitoyl-CoA → 8 acetyl-CoA + 7 FADH2 + 7 H+ + 7 NADH  (mitochondria)
   Genes: ACADM or ACADS
   Evidence: PMID 2565344, 3035565

142. Beta Oxidation of Long Chain Fatty Acid (MAR00757), EC 4.2.1.74
   4 CoA + 4 FAD + 4 H2O + 4 NAD+ + palmitoyl-CoA → 4 acetyl-CoA + 4 FADH2 + 4 H+ + 4 NADH + octanoyl-CoA  (mitochondria)
   Genes: ACADM or ACADS

143. Palmitoyl Coenzyme A:Oxygen 2-Oxidoreductase (MAR02035), EC 1.3.99.3
   palmitoyl-CoA + ubiquinone → (2E)-hexadecenoyl-CoA + ubiquinol  (mitochondria)
   Genes: ACADVL or ACOX3 or ACADL or ACADM or ACOX1
   Evidence: PMID 17603022, 1774065, 3597357, 6240978, 7876265 Closed in the default model.

144. Fatty Acid Beta Oxidation (C16->C14), Mitochondrial (MAR05325)
   CoA + FAD + H2O + NAD+ + palmitoyl-CoA → acetyl-CoA + FADH2 + H+ + myristoyl-CoA + NADH  (mitochondria)
   Genes: ACADVL and HADHA and HADHB
   Evidence: PMID 20195903, 20490924, 17143551

145. Beta Oxidation of Long Chain Fatty Acid (MAR00752), EC 1.3.99.3
   6 CoA + 6 FAD + 6 H2O + myristoyl-CoA + 6 NAD+ → 7 acetyl-CoA + 6 FADH2 + 6 H+ + 6 NADH  (mitochondria)
   Genes: ACADM or ACADS
   Evidence: PMID 2565344

146. Trans-Tetradec-2-Enoyl Coenzyme A Reductase (MAR02183), EC 1.3.1.38
   myristoyl-CoA + NADP+ ⇌ (2E)-tetradecenoyl-CoA + H+ + NADPH  (mitochondria)
   Genes: PECR or MECR
   Evidence: PMID 12654921

147. Acyl-CoA Oxidase (MAR02370), EC 1.3.3.6
   myristoyl-CoA + ubiquinone → (2E)-tetradecenoyl-CoA + ubiquinol  (mitochondria)
   Genes: ACOX3 or ACOX1
   Evidence: PMID 17603022, 1774065, 3597357, 6240978, 7876265

148. Fatty Acid Beta Oxidation (C14->C12), Mitochondrial (MAR05179)
   CoA + FAD + H2O + myristoyl-CoA + NAD+ → acetyl-CoA + FADH2 + H+ + lauroyl-CoA + NADH  (mitochondria)
   Genes: ACADVL and HADHA and HADHB
   Evidence: PMID 20195903, 20490924, 17143551

149. Trans-Dodec-2-Enoyl Coenzyme A Reductase (MAR02149), EC 1.3.1.38
   lauroyl-CoA + NADP+ ⇌ (2E)-dodecenoyl-CoA + H+ + NADPH  (mitochondria)
   Genes: PECR or MECR
   Evidence: PMID 12654921

150. Acyl-CoA Oxidase (MAR02367), EC 1.3.3.6
   lauroyl-CoA + ubiquinone → (2E)-dodecenoyl-CoA + ubiquinol  (mitochondria)
   Genes: ACOX3 or ACOX1
   Evidence: PMID 17603022, 1774065, 3597357, 6240978, 7876265

151. Fatty Acid Beta Oxidation (C12->C10), Mitochondrial (MAR05095)
   CoA + FAD + H2O + lauroyl-CoA + NAD+ → acetyl-CoA + decanoyl-CoA + FADH2 + H+ + NADH  (mitochondria)
   Genes: ACADM and ECHS1 and HADH and ACAA2
   Evidence: PMID 20195903, 20490924, 17143551

152. Trans-Dec-2-Enoyl Coenzyme A Reductase (MAR02187), EC 1.3.1.38
   decanoyl-CoA + NADP+ ⇌ (2E)-decenoyl-CoA + H+ + NADPH  (mitochondria)
   Genes: PECR or MECR
   Evidence: PMID 12654921

153. Fatty Acid Beta Oxidation (C10:1->C8), Mitochondrial (MAR04967)
   (2E)-decenoyl-CoA + CoA + H2O + NAD+ → acetyl-CoA + H+ + NADH + octanoyl-CoA  (mitochondria)
   Genes: ECHS1 and HADH and ACAA2
   Evidence: PMID 20195903, 20490924, 17143551

154. Acyl-CoA Oxidase (MAR02373), EC 1.3.3.6
   decanoyl-CoA + ubiquinone → (2E)-decenoyl-CoA + ubiquinol  (mitochondria)
   Genes: ACOX3 or ACOX1
   Evidence: PMID 17603022, 1774065, 3597357, 6240978, 7876265

155. Fatty Acid Beta Oxidation (C10->Ohc10), Mitochondrial (MAR05019)
   decanoyl-CoA + FAD + H2O → (S)-hydroxydecanoyl-CoA + FADH2  (mitochondria)
   Genes: ACADM and ECHS1
   Evidence: PMID 1730577, 1912723, 7318031

156. Transport of (S)-3-Hydroxydecanoyl Coenzyme A from Mitochondria into the Cytosol (MAR06487)
   (S)-hydroxydecanoyl-CoA [mitochondria] ⇌ (S)-hydroxydecanoyl-CoA [cytosol]
   Genes: DBI
   Evidence: PMID 20511713, 11859412, 16908521, 8001684

157. Fatty Acid Beta Oxidation (C10->C8), Mitochondrial (MAR05024)
   CoA + decanoyl-CoA + FAD + H2O + NAD+ → acetyl-CoA + FADH2 + H+ + NADH + octanoyl-CoA  (mitochondria)
   Genes: ACADM and ECHS1 and HADH and ACAA2
   Evidence: PMID 20195903, 20490924, 17143551

158. Fatty Acid Beta Oxidation (C12->Ohc12), Mitochondrial (MAR05098)
   FAD + H2O + lauroyl-CoA → (S)-3-hydroxydodecanoyl-CoA + FADH2  (mitochondria)
   Genes: ACADM and ECHS1
   Evidence: PMID 1730577

159. Transport of (S)-3-Hydroxydodecanoyl Coenzyme A from Mitochondria into the Cytosol (MAR06489)
   (S)-3-hydroxydodecanoyl-CoA [mitochondria] ⇌ (S)-3-hydroxydodecanoyl-CoA [cytosol]
   Genes: DBI
   Evidence: PMID 20511713, 11859412, 16908521, 8001684

160. Fatty Acid Beta Oxidation (C14->C14Oh), Mitochondrial (MAR05181)
   FAD + H2O + myristoyl-CoA → (S)-3-hydroxytetradecanoyl-CoA + FADH2  (mitochondria)
   Genes: ACADVL and HADHA
   Evidence: PMID 11427448